SuL2_transposed_filled_constrained (YahyaFarooqi/AntiGEM): genome-scale metabolic model of Bacillus subtilis subsp. subtilis str. 168
File SuL2_transposed_filled_constrained.xml in the GitHub repository YahyaFarooqi/AntiGEM.

The model has 354 reactions, 359 metabolites and 358 genes. Metabolites by compartment: cytosol 335, extracellular space 24.
The model file names no subsystems; reactions are grouped by the subsystem or pathway that their identifiers have in BiGG, VMH, KEGG or MetaCyc, so a group may be only a fragment of its pathway.

Subsystems (reactions, genes):
- Lipids: 28, 21
- Nucleotide Salvage Pathway: 28, 20
- Cofactor and Prosthetic Group Biosynthesis: 24, 24
- Exchange and demand reactions: 18, 0
- Membrane Lipid Metabolism: 17, 10
- Cell Envelope Biosynthesis: 17, 18
- Purine and Pyrimidine Biosynthesis: 16, 15
- Valine, leucine, and isoleucine metabolism: 15, 14
- Transport: 13, 26
- Tyrosine, Tryptophan, and Phenylalanine Metabolism: 12, 13
- Arginine and proline metabolism: 11, 16
- Glycolysis / Gluconeogenesis: 10, 14
- Transport, extracellular: 9, 6
- Amino acids and related molecules: 9, 10
- Threonine and Lysine Metabolism: 9, 11
- Cell wall: 9, 13
- Folate Metabolism: 7, 9
- Methionine Metabolism: 7, 6
- Pentose phosphate pathway: 7, 5
- Fatty acid synthesis: 7, 9
- Histidine metabolism: 6, 6
- Glycine and Serine Metabolism: 6, 6
- Alternate Carbon Metabolism: 6, 5
- Fatty Acid Degradation: 5, 9
- Citric Acid Cycle: 5, 10
- Alanine and Aspartate Metabolism: 4, 6
- Nucleotides and nucleic acids: 4, 6
- Membrane bioenergetics: 3, 10
- Valine, leucine and isoleucine degradation: 3, 4
- Pyruvate metabolism: 2, 2
- Coenzymes and prosthetic groups: 2, 2
- Biomass and maintenance functions: 2, 0
- Oxidative Phosphorylation: 2, 12
- Nucleotide Metabolism: 2, 2
- Purine metabolism: 2, 2
- Terpenoid backbone biosynthesis: 2, 0
- Teichoic acid biosynthesis: 2, 3
- Glutamate metabolism: 2, 3
- Glyoxylate and dicarboxylate metabolism: 2, 4
- Anaplerotic Reactions: 2, 2
- Ubiquinone and other terpenoid-quinone biosynthesis: 1, 1
- Methane metabolism: 1, 4
- Carbohydrate Metabolism: 1, 1
- Sulfur metabolism: 1, 1
- Alternate Carbon, Butanediol Metabolism: 1, 7
- Purine metabolism (De novo): 1, 2
- Glycerolipid metabolism: 1, 2
- ROS Detoxification: 1, 3
- Cholesterol metabolism: 1, 0
- Folate biosynthesis: 1, 1
- Butanoate metabolism: 1, 0
- Glycerophospholipid metabolism: 1, 1
- Pyrimidine metabolism: 1, 1
- Nucleotides: 1, 1
- Carbohydrates and related molecules: 1, 3
- Phosphate and sulfur: 1, 2
- Aminosugars metabolism: 1, 2

Biomass reaction B subtilis biomass  demand: 0.000367 10-Formyltetrahydrofolate + 0.266902 L-Alanine + 0.00467 AMP + 0.193021 L-Arginine + 0.147987 L-Asparagine + 0.148014 L-Aspartate + 105.053 ATP + 0.003205 Calcium + 5e-06 Cardiolipin B subtilis + 0.000251 CDP + 0.001042 CMP + 0.038902 CTP + 0.05699 L-Cysteine + 0.00011 Diglucosyl 1 2 diacylglycerol + 0.022982 DATP + 0.01738 DCTP + 0.017398 DGTP + 0.022899 DTTP + 0.00345 Iron (Fe3+) + 0.00018 GDP + 0.260335 L-Glutamine + 0.260378 L-Glutamate + 0.408288 Glycine + 0.000503 GMP + 0.003624 Glycerol teichoic acid n45 unlinked unsubstituted + 0.002347 Glycerol teichoic acid n45 unlinked D ala substituted + 0.001819 Glycerol teichoic acid n45 unlinked glucose substituted + 0.062667 GTP + 105 H2O + 0.081739 L-Histidine + 0.269905 L-Isoleucine + 0.706312 Potassium + 0.346445 L-Leucine + 7e-06 Lipoteichoic acid n24 linked glucose substituted + 6e-06 Lipoteichoic acid n24 linked N acetyl D glucosamine + 1.8e-05 Lipoteichoic acid n24 linked D alanine substituted + 1.5e-05 Lipoteichoic acid n24 linked unsubstituted + 0.323093 L-Lysine + 2.2e-05 Lysylphophatidylglycerol + 8.6e-05 Monoglucosyl 1 2 diacylglycerol + 0.113326 L-Methionine + 0.101714 Magnesium + 0.000266 Menaquinol 7 + 0.016164 Nicotinamide adenine dinucleotide + 0.000934 Nicotinamide adenine dinucleotide phosphate + 0.000216 Nicotinamide adenine dinucleotide phosphate - reduced + 0.101817 Peptidoglycan subunit of Bacillus subtilis + 0.000176 Phosphatidylglycerol B subtils + 0.175939 L-Phenylalanine + 0.000918 Diphosphate + 0.160642 L-Proline + 0.00056 Phosphatidylethanolamine B subtilis + 0.216213 L-Serine + 6.6e-05 Triglucosyl 1 2 diacylglycerol + 0.003112 Minor teichoic acid acetylgalactosamine glucose phosphate n30 + 0.186317 L-Threonine + 0.054336 L-Tryptophan + 0.110824 L-Tyrosine + 0.041501 UTP + 0.306734 L-Valine => 104.997 ADP + 105 H+ + 104.986 Phosphate